A KEGG organism pathway
Organism: Neisseria meningitidis FAM18 (serogroup C) (Prokaryotes > Bacteria > Betaproteobacteria > Neisseria)
The steps and any description are KEGG's general ones. This genome's genes are matched to them by orthology.

[Reaction sequence 1]
(1) Sedoheptulose 7-phosphate <=> D-glycero-beta-D-manno-Heptose 7-phosphate (R05645, EC 5.3.1.28). Catalysed by D-sedoheptulose 7-phosphate isomerase: lpcA (NMC2070).
(2) D-glycero-beta-D-manno-Heptose 7-phosphate => D-glycero-beta-D-manno-Heptose 1,7-bisphosphate. ATP + D-glycero-beta-D-manno-Heptose 7-phosphate <=> ADP + D-glycero-beta-D-manno-Heptose 1,7-bisphosphate (R05646, EC 2.7.1.167). Catalysed by D-glycero-beta-D-manno-heptose-7-phosphate kinase: rfaE (NMC0769).
(3) D-glycero-beta-D-manno-Heptose 1,7-bisphosphate => D-glycero-beta-D-manno-Heptose 1-phosphate. D-glycero-beta-D-manno-Heptose 1,7-bisphosphate + H2O <=> D-glycero-beta-D-manno-Heptose 1-phosphate + Orthophosphate (R05647, EC 3.1.3.82). Catalysed by D-glycero-D-manno-heptose 1,7-bisphosphate phosphatase: NMC2014.
(4) D-glycero-beta-D-manno-Heptose 1-phosphate => ADP-D-glycero-beta-D-manno-heptose. ATP + D-glycero-beta-D-manno-Heptose 1-phosphate <=> Diphosphate + ADP-D-glycero-beta-D-manno-heptose (R05644, EC 2.7.7.70). Catalysed by D-glycero-beta-D-manno-heptose 1-phosphate adenylyltransferase: NMC2055.
(5) ADP-D-glycero-beta-D-manno-heptose <=> ADP-L-glycero-beta-D-manno-heptose (R05176, EC 5.1.3.20). Catalysed by ADP-L-glycero-D-manno-heptose 6-epimerase: rfaD (NMC0773).

[Reaction sequence 2]
(1) D-Ribulose 5-phosphate <=> D-Arabinose 5-phosphate. D-Arabinose 5-phosphate <=> D-Ribulose 5-phosphate (R01530, EC 5.3.1.13). Catalysed by arabinose-5-phosphate isomerase: NMC1816.
(2) D-Arabinose 5-phosphate => 3-Deoxy-D-manno-octulosonate 8-phosphate. 3-Deoxy-D-manno-octulosonate 8-phosphate + Orthophosphate <=> Phosphoenolpyruvate + D-Arabinose 5-phosphate + H2O (R03254, EC 2.5.1.55). Catalysed by 2-dehydro-3-deoxyphosphooctonate aldolase (KDO 8-P synthase): kdsA (NMC1218).
(3) 3-Deoxy-D-manno-octulosonate 8-phosphate => 3-Deoxy-D-manno-octulosonate. 3-Deoxy-D-manno-octulosonate 8-phosphate + H2O <=> 3-Deoxy-D-manno-octulosonate + Orthophosphate (R03350, EC 3.1.3.45). Catalysed by 3-deoxy-D-manno-octulosonate 8-phosphate phosphatase (KDO 8-P phosphatase): NMC1815.
(4) 3-Deoxy-D-manno-octulosonate => CMP-3-deoxy-D-manno-octulosonate. CTP + 3-Deoxy-D-manno-octulosonate <=> Diphosphate + CMP-3-deoxy-D-manno-octulosonate (R03351, EC 2.7.7.38). Catalysed by 3-deoxy-manno-octulosonate cytidylyltransferase (CMP-KDO synthetase): kdsB (NMC0624).

[Reaction sequence 3]
(1) D-Glucose 1-phosphate => dTDP-glucose. dTTP + D-Glucose 1-phosphate <=> Diphosphate + dTDP-glucose (R02328, EC 2.7.7.24). Catalysed by glucose-1-phosphate thymidylyltransferase: rfbA (NMC0046), rfbA2 (NMC0064).
(2) dTDP-glucose => dTDP-4-oxo-6-deoxy-D-glucose. dTDP-glucose <=> dTDP-4-oxo-6-deoxy-D-glucose + H2O (R06513, EC 4.2.1.46). Catalysed by dTDP-glucose 4,6-dehydratase: rfbB (NMC0047), rfbB2 (NMC0063).
(3) dTDP-4-oxo-6-deoxy-D-glucose <=> dTDP-4-dehydro-beta-L-rhamnose (R06514, EC 5.1.3.13). Catalysed by dTDP-4-dehydrorhamnose 3,5-epimerase: rfbC (NMC0045), rfbC2 (NMC0065).
(4) dTDP-4-dehydro-beta-L-rhamnose => dTDP-L-rhamnose. dTDP-L-rhamnose + NADP+ <=> dTDP-4-dehydro-beta-L-rhamnose + NADPH + H+ (R02777, EC 1.1.1.133). Catalysed by dTDP-4-dehydrorhamnose reductase: rfbD (NMC0708).

[Reaction sequence 4]
(1) UDP-N-acetyl-alpha-D-glucosamine => N-Acetyl-D-mannosamine. UDP-N-acetyl-alpha-D-glucosamine + H2O <=> N-Acetyl-D-mannosamine + UDP (R00414, EC 3.2.1.183). Catalysed by UDP-N-acetylglucosamine 2-epimerase (hydrolysing): sacA (NMC0054).
(2) N-Acetyl-D-mannosamine => N-Acetylneuraminate. N-Acetylneuraminate + Orthophosphate <=> N-Acetyl-D-mannosamine + Phosphoenolpyruvate + H2O (R01804, EC 2.5.1.56). Catalysed by N-acetylneuraminate synthase: siaC (NMC0052).
(3) N-Acetylneuraminate <=> CMP-N-acetylneuraminate. CTP + N-Acetylneuraminate <=> Diphosphate + CMP-N-acetylneuraminate (R01117, EC 2.7.7.43). Catalysed by N-acylneuraminate cytidylyltransferase: siaB (NMC0053).

[Reaction sequence 5 (genes listed for only part of it)]
(1) Sedoheptulose 7-phosphate <=> D-glycero-alpha-D-manno-Heptose 7-phosphate (R09769, EC 5.3.1.28). Catalysed by D-sedoheptulose 7-phosphate isomerase: lpcA.
(2) D-glycero-alpha-D-manno-Heptose 7-phosphate => D-glycero-alpha-D-manno-Heptose 1,7-bisphosphate. Reaction R09770. No gene is listed for this step.
(3) D-glycero-alpha-D-manno-Heptose 1,7-bisphosphate => D-glycero-alpha-D-manno-Heptose 1-phosphate. D-glycero-alpha-D-manno-Heptose 1,7-bisphosphate + H2O <=> D-glycero-alpha-D-manno-Heptose 1-phosphate + Orthophosphate (R09771, EC 3.1.3.83). Catalysed by D-glycero-D-manno-heptose 1,7-bisphosphate phosphatase: NMC2014.
(4) D-glycero-alpha-D-manno-Heptose 1-phosphate => GDP-D-glycero-alpha-D-manno-heptose. Reaction R09772. No gene is listed for this step.

[Further reactions]
* UDP-N-acetyl-alpha-D-glucosamine => UDP-2-acetamido-4-dehydro-2,6-dideoxyglucose. UDP-N-acetyl-alpha-D-glucosamine <=> UDP-2-acetamido-4-dehydro-2,6-dideoxyglucose + H2O (R10266, EC 4.2.1.135). Catalysed by UDP-N-acetylglucosamine 4,6-dehydratase: pglD (NMC0396).
* N-Acetyl-D-mannosamine 6-phosphate <=> N-Acetylneuraminate 9-phosphate. N-Acetylneuraminate 9-phosphate + Orthophosphate <=> N-Acetyl-D-mannosamine 6-phosphate + Phosphoenolpyruvate + H2O (R04435, EC 2.5.1.56). Catalysed by N-acetylneuraminate synthase: siaC.
* CDP-4-dehydro-6-deoxy-D-glucose => CDP-4-dehydro-3,6-dideoxy-D-glucose. CDP-4-dehydro-3,6-dideoxy-D-glucose + NAD+ + H2O <=> CDP-4-dehydro-6-deoxy-D-glucose + NADH + H+ (R03391, EC 1.17.1.1). Catalysed by CDP-4-dehydro-6-deoxyglucose reductase, E3: NMC1294.
* CDP-4-dehydro-6-deoxy-D-glucose => CDP-4-dehydro-3,6-dideoxy-D-glucose. CDP-4-dehydro-3,6-dideoxy-D-glucose + NADP+ + H2O <=> CDP-4-dehydro-6-deoxy-D-glucose + NADPH + H+ (R03392, EC 1.17.1.1). Catalysed by CDP-4-dehydro-6-deoxyglucose reductase, E3: NMC1294.
* dTDP-4-amino-4,6-dideoxy-D-glucose => dTDP-4-acetamido-4,6-dideoxy-D-glucose. Acetyl-CoA + dTDP-4-amino-4,6-dideoxy-D-glucose <=> CoA + dTDP-4-acetamido-4,6-dideoxy-D-glucose (R10174, EC 2.3.1.209). Catalysed by dTDP-4-amino-4,6-dideoxy-D-glucose acyltransferase: NMC2013.
* N-Glycoloyl-neuraminate <=> CMP-N-glycoloylneuraminate. CTP + N-Glycoloyl-neuraminate <=> Diphosphate + CMP-N-glycoloylneuraminate (R04215, EC 2.7.7.43). Catalysed by N-acylneuraminate cytidylyltransferase: siaB.
* D-Glucose 1-phosphate <=> UDP-glucose. UTP + D-Glucose 1-phosphate <=> Diphosphate + UDP-glucose (R00289, EC 2.7.7.9). Catalysed by UTP--glucose-1-phosphate uridylyltransferase: galU (NMC0581).
* N-Acetyl-alpha-D-glucosamine 1-phosphate => UDP-N-acetyl-alpha-D-glucosamine. UTP + N-Acetyl-alpha-D-glucosamine 1-phosphate <=> Diphosphate + UDP-N-acetyl-alpha-D-glucosamine (R00416, EC 2.7.7.23). Catalysed by bifunctional UDP-N-acetylglucosamine pyrophosphorylase / glucosamine-1-phosphate N-acetyltransferase: glmU (NMC0015).

The pathway described above: O-Antigen nucleotide sugar biosynthesis - Neisseria meningitidis FAM18 (serogroup C)
KEGG pathway nmc00541
Class: Metabolism > Glycan biosynthesis and metabolism

[Modules complete in this genome]
* CMP-KDO biosynthesis, ribulose-5P => CMP-KDO (M00063)
* ADP-LDmanHep biosynthesis, sedoheptulose-7P => ADP-LDmanHep (M00064)
* dTDP-L-Rha biosynthesis, Glc-1P => dTDP-L-Rha (M00793)
* CMP-Neu5Ac biosynthesis, bacteria, UDP-GlcNAc => CMP-Neu5Ac (M00922)
